A KEGG organism pathway
Organism: Bacteroides parvus (Prokaryotes > Bacteria > Bacteroidota > Bacteroides) (part 6 of 6)
Genes are placed on KEGG's reference pathway by orthology. The organism may not use every step.

Further reactions:
- (S)-4-Hydroxymandelonitrile <=> Dhurrin. Dhurrin + H2O <=> (S)-4-Hydroxymandelonitrile + beta-D-Glucose (R10035, EC 3.2.1.21). Catalysed by beta-glucosidase: JXR92_000765, JXR92_002250, bglX, JXR92_004475, JXR92_004820, JXR92_005240, JXR92_005245, JXR92_005560, JXR92_007505, JXR92_015355, JXR92_015360, JXR92_016310.
- 3-Dehydrosphinganine <=> Oxidized ceramide. 3-Dehydrosphinganine + Acyl-CoA <=> Oxidized ceramide + CoA (R13552, EC 2.3.1.-). Catalysed by bacterial ceramide synthase: JXR92_003485.
- N-Acylsphingosine <=> Glucosylceramide. Glucosylceramide + H2O <=> D-Glucose + N-Acylsphingosine (R01498, EC 3.2.1.45). Catalysed by glucosylceramidase: JXR92_001265.
- (GalNAc)2 (GlcA)1 (S)2 <=> DWA-2. G12336 + H2O <=> DWA-2 + N-Acetylgalactosamine 4-sulfate (R07825, EC 3.2.1.35). Catalysed by hyaluronoglucosaminidase: JXR92_016775.
- Propanoate <=> Propanoyl-CoA. ATP + Propanoate + CoA <=> ADP + Orthophosphate + Propanoyl-CoA (R00920, EC 6.2.1.13). Catalysed by acetate---CoA ligase (ADP-forming): JXR92_003240.
- Propanoate <=> Propanoyl-CoA. ATP + Propanoate + CoA <=> AMP + Diphosphate + Propanoyl-CoA (R00925, EC 6.2.1.1). Catalysed by acetyl-CoA synthetase: JXR92_001855.
- Propanoate <=> Propanoyl phosphate. ATP + Propanoate <=> ADP + Propanoyl phosphate (R01353, EC 2.7.2.1). Catalysed by acetate kinase: JXR92_002030.
- D-Tagatose 6-phosphate <=> D-Tagatose 1,6-bisphosphate. D-Tagatose 6-phosphate + ATP <=> D-Tagatose 1,6-bisphosphate + ADP (R03236, EC 2.7.1.11). Catalysed by 6-phosphofructokinase 1: pfkA; ATP-dependent phosphofructokinase / diphosphate-dependent phosphofructokinase: JXR92_004985.
- D-Tagatose 6-phosphate <=> D-Tagatose 1,6-bisphosphate. CTP + D-Tagatose 6-phosphate <=> CDP + D-Tagatose 1,6-bisphosphate (R03237, EC 2.7.1.11). Catalysed by 6-phosphofructokinase 1: pfkA.
- D-Tagatose 6-phosphate <=> D-Tagatose 1,6-bisphosphate. UTP + D-Tagatose 6-phosphate <=> UDP + D-Tagatose 1,6-bisphosphate (R03238, EC 2.7.1.11). Catalysed by 6-phosphofructokinase 1: pfkA.
- D-Tagatose 6-phosphate <=> D-Tagatose 1,6-bisphosphate. ITP + D-Tagatose 6-phosphate <=> IDP + D-Tagatose 1,6-bisphosphate (R03239, EC 2.7.1.11). Catalysed by 6-phosphofructokinase 1: pfkA.
- myo-Inositol 4-phosphate <=> myo-Inositol. myo-Inositol 4-phosphate + H2O <=> myo-Inositol + Orthophosphate (R01186, EC 3.1.3.25). Catalysed by myo-inositol-1(or 4)-monophosphatase: JXR92_002890.
- N-Carbamoylputrescine <=> Putrescine. N-Carbamoylputrescine + H2O <=> Putrescine + CO2 + Ammonia (R01152, EC 3.5.1.53). Catalysed by N-carbamoylputrescine amidase: JXR92_013280.
- Putrescine <=> N-Acetylputrescine. Acetyl-CoA + Putrescine <=> CoA + N-Acetylputrescine (R01154, EC 2.3.1.57). Catalysed by diamine N-acetyltransferase: JXR92_011715.
- Agmatine <=> N1-[(S)-3-amino-3-carboxypropyl]agmatine. N1-[(S)-3-amino-3-carboxypropyl]agmatine + NADP+ + H2O <=> Agmatine + L-Aspartate 4-semialdehyde + NADPH + H+ (R13291, EC 1.5.1.55). Catalysed by carboxyaminopropylagmatine dehydrogenase: JXR92_015855.
- N1-[(S)-3-amino-3-carboxypropyl]agmatine <=> N1-(3-Aminopropyl)agmatine. N1-[(S)-3-amino-3-carboxypropyl]agmatine <=> N1-(3-Aminopropyl)agmatine + CO2 (R13284, EC 4.1.1.127). Catalysed by carboxyaminopropylagmatine decarboxylase: nspC (JXR92_011660).
- Creatinine <=> Creatine. Creatinine + H2O <=> Creatine (R01884, EC 3.5.2.10). Catalysed by creatinine amidohydrolase: JXR92_010460.
- 3'-Phosphoadenylyl sulfate <=> Adenylyl sulfate. 3'-Phosphoadenylyl sulfate + H2O <=> Adenylyl sulfate + Orthophosphate (R00508, EC 3.1.3.7). Catalysed by 3'(2'), 5'-bisphosphate nucleotidase: cysQ (JXR92_010230); bifunctional oligoribonuclease and PAP phosphatase NrnA: JXR92_000240.
- Galactitol <=> Galactitol 1-phosphate. Galactitol + Protein N(pi)-phospho-L-histidine <=> Galactitol 1-phosphate + Protein histidine (R05570, EC 2.7.1.200). Catalysed by galactitol PTS system EIIC component: JXR92_007345.
- D-Galactose <=> D-Tagatose (R13545, EC 5.3.1.4). Catalysed by L-arabinose isomerase: araA.
- Arabinan <=> L-Arabinose. Arabinan + H2O <=> Arabinan + L-Arabinose (R01762, EC 3.2.1.55). Catalysed by alpha-L-arabinofuranosidase: JXR92_010145; arabinoxylan arabinofuranohydrolase: JXR92_002310, JXR92_010370.
- Lactose <=> alpha-D-Glucose + D-Galactose. Lactose + H2O <=> alpha-D-Glucose + D-Galactose (R01678, EC 3.2.1.23). Catalysed by beta-galactosidase: JXR92_000135, JXR92_001700, JXR92_002285, JXR92_002295, JXR92_002640, JXR92_004410, JXR92_005555, JXR92_008855, JXR92_012100.
- Raffinose <=> Sucrose. Raffinose + H2O <=> D-Galactose + Sucrose (R01103, EC 3.2.1.22). Catalysed by alpha-galactosidase: JXR92_000490, JXR92_009890, JXR92_009905, JXR92_010740, JXR92_011590.
- Raffinose <=> Melibiose. Raffinose + H2O <=> Melibiose + D-Fructose (R02410, EC 3.2.1.26). Catalysed by beta-fructofuranosidase: JXR92_008640.
- Melibiose <=> D-Glucose. Melibiose + H2O <=> D-Galactose + D-Glucose (R01101, EC 3.2.1.22). Catalysed by alpha-galactosidase: JXR92_000490, JXR92_009890, JXR92_009905, JXR92_010740, JXR92_011590.
- Stachyose <=> D-Gal alpha 1->6D-Gal alpha 1->6D-Glucose. Stachyose + H2O <=> D-Gal alpha 1->6D-Gal alpha 1->6D-Glucose + D-Fructose (R03635, EC 3.2.1.26). Catalysed by beta-fructofuranosidase: JXR92_008640.
- D-Gal alpha 1->6D-Gal alpha 1->6D-Glucose <=> D-Galactose. D-Gal alpha 1->6D-Gal alpha 1->6D-Glucose + H2O <=> D-Galactose + Melibiose (R05549, EC 3.2.1.22). Catalysed by alpha-galactosidase: JXR92_000490, JXR92_009890, JXR92_009905, JXR92_010740, JXR92_011590.
- Raffinose <=> Stachyose. Stachyose + H2O <=> Raffinose + D-Galactose (R03634, EC 3.2.1.22). Catalysed by alpha-galactosidase: JXR92_000490, JXR92_009890, JXR92_009905, JXR92_010740, JXR92_011590.
- sn-Glycerol 3-phosphate <=> Glycerone phosphate. sn-Glycerol 3-phosphate + NAD+ <=> Glycerone phosphate + NADH + H+ (R00842, EC 1.1.1.94). Catalysed by glycerol-3-phosphate dehydrogenase (NAD(P)+): JXR92_017295.
- sn-Glycerol 3-phosphate <=> Glycerone phosphate. sn-Glycerol 3-phosphate + NADP+ <=> Glycerone phosphate + NADPH + H+ (R00844, EC 1.1.1.94). Catalysed by glycerol-3-phosphate dehydrogenase (NAD(P)+): JXR92_017295.
- 1,2-Diacyl-sn-glycerol <=> Phosphatidate. ATP + 1,2-Diacyl-sn-glycerol <=> ADP + Phosphatidate (R02240, EC 2.7.1.107). Catalysed by diacylglycerol kinase (ATP): JXR92_013560.
- Diglucosyldiacylglycerol <=> Glycerophosphoglycoglycerolipid. Phosphatidylglycerol + Diglucosyldiacylglycerol <=> 1,2-Diacyl-sn-glycerol + Glycerophosphoglycoglycerolipid (R05081, EC 2.7.8.20). Catalysed by lipoteichoic acid synthase: JXR92_005075.
- alpha-Kojibiosyldiacylglycerol <=> Glycerophosphoglycoglycerolipid. Phosphatidylglycerol + alpha-Kojibiosyldiacylglycerol <=> 1,2-Diacyl-sn-glycerol + Glycerophosphoglycoglycerolipid (R10849, EC 2.7.8.20). Catalysed by lipoteichoic acid synthase: JXR92_005075.
- N-Acetyl-D-glucosamine 6-phosphate <=> N-Acetylmuramic acid 6-phosphate. (R)-Lactate + N-Acetyl-D-glucosamine 6-phosphate <=> N-Acetylmuramic acid 6-phosphate + H2O (R08555, EC 4.2.1.126). Catalysed by N-acetylmuramic acid 6-phosphate etherase: murQ (JXR92_002230).
- Lactosylceramide <=> Globotriaosylceramide. H2O + Globotriaosylceramide <=> D-Galactose + Lactosylceramide (R05961, EC 3.2.1.22). Catalysed by alpha-galactosidase: JXR92_000490, JXR92_009890, JXR92_009905, JXR92_010740, JXR92_011590.
- Globotriaosylceramide <=> Globoside. H2O + Globoside <=> N-Acetyl-D-galactosamine + Globotriaosylceramide (R05963, EC 3.2.1.52). Catalysed by hexosaminidase: JXR92_000285, JXR92_006235, JXR92_008745, JXR92_016695.
- GM3 <=> GM2. GM2 + H2O <=> GM3 + N-Acetyl-D-galactosamine (R06004, EC 3.2.1.52). Catalysed by hexosaminidase: JXR92_000285, JXR92_006235, JXR92_008745, JXR92_016695.
- 5-Dehydro-4-deoxy-D-glucuronate <=> (4S)-4,6-Dihydroxy-2,5-dioxohexanoate (R04383, EC 5.3.1.17). Catalysed by 4-deoxy-L-threo-5-hexosulose-uronate ketol-isomerase: kduI (JXR92_007340).
- Cardiolipin <=> Phosphatidylglycerol. 2 Phosphatidylglycerol <=> Cardiolipin + Glycerol (R07390, EC 2.7.8.-). Catalysed by cardiolipin synthase A/B: cls (JXR92_007030), cls (JXR92_017065).
- D-Glucose 6-phosphate <=> D-Glucose. ATP + D-Glucose <=> ADP + D-Glucose 6-phosphate (R00299, EC 2.7.1.2). Catalysed by glucokinase: JXR92_000335, JXR92_001755, JXR92_007390, JXR92_016755.
- D-Glucose 6-phosphate <=> D-Fructose 6-phosphate (R00771, EC 5.3.1.9). Catalysed by glucose-6-phosphate isomerase: JXR92_017300.
- D-Glucose 6-phosphate <=> 1D-myo-Inositol 3-phosphate (R07324, EC 5.5.1.4). Catalysed by myo-inositol-1-phosphate synthase: JXR92_009645.
- Lactosylceramide <=> Glucosylceramide. Lactosylceramide + H2O <=> Glucosylceramide + D-Galactose (R03355, EC 3.2.1.23). Catalysed by beta-galactosidase: JXR92_000135, JXR92_001700, JXR92_002285, JXR92_002295, JXR92_002640, JXR92_004410, JXR92_005555, JXR92_008855, JXR92_012100.
- Lactosylceramide sulfate <=> Gangliotriaosylceramide-II3 sulfate. Gangliotriaosylceramide-II3 sulfate + H2O <=> Lactosylceramide sulfate + N-Acetyl-D-galactosamine (R12963, EC 3.2.1.52). Catalysed by hexosaminidase: JXR92_000285, JXR92_006235, JXR92_008745, JXR92_016695.
- Cys-Gly <=> Glycine + L-Cysteine. Cys-Gly + H2O <=> L-Cysteine + Glycine (R00899, EC 3.4.13.-). Catalysed by dipeptidase D: JXR92_007170, JXR92_009095.
- R-S-Cysteinylglycine <=> S-Substituted L-cysteine. R-S-Cysteinylglycine + H2O <=> S-Substituted L-cysteine + Glycine (R04951, EC 3.4.13.-). Catalysed by dipeptidase D: JXR92_007170, JXR92_009095.
- 4-Hydroxy-2-oxoglutarate <=> Glyoxylate. 4-Hydroxy-2-oxoglutarate <=> Pyruvate + Glyoxylate (R00470, EC 4.1.3.42). Catalysed by 2-dehydro-3-deoxyphosphogluconate aldolase / (4S)-4-hydroxy-2-oxoglutarate aldolase: JXR92_014125.
- L-Asparagine <=> L-Aspartate. ATP + L-Aspartate + Ammonia <=> AMP + Diphosphate + L-Asparagine (R00483, EC 6.3.1.1). Catalysed by aspartate--ammonia ligase: asnA (JXR92_017345).
- L-Asparagine <=> L-Aspartate. L-Asparagine + H2O <=> L-Aspartate + Ammonia (R00485, EC 3.5.1.1). Catalysed by L-asparaginase: JXR92_006550, ansA (JXR92_014010).
- L-Asparagine <=> L-Aspartate. ATP + L-Aspartate + L-Glutamine + H2O <=> AMP + Diphosphate + L-Asparagine + L-Glutamate (R00578, EC 6.3.5.4). Catalysed by asparagine synthase (glutamine-hydrolysing): asnB (JXR92_013820), JXR92_014115.
- ITP <=> IMP. ITP + H2O <=> IMP + Diphosphate (R00720, EC 3.6.1.66). Catalysed by XTP/dITP diphosphohydrolase: JXR92_004300.
- Dolichyl phosphate D-mannose <=> GDP-mannose + Dolichyl phosphate. GDP-mannose + Dolichyl phosphate <=> GDP + Dolichyl phosphate D-mannose (R01009, EC 2.4.1.83). Catalysed by dolichol-phosphate mannosyltransferase: JXR92_009810.
- D-Ribose <=> D-Ribose 5-phosphate. ATP + D-Ribose <=> ADP + D-Ribose 5-phosphate (R01051, EC 2.7.1.15). Catalysed by ribokinase: rbsK (JXR92_009840).
- Butanoylphosphate <=> Butanoyl-CoA. Butanoyl-CoA + Orthophosphate <=> CoA + Butanoylphosphate (R01174, EC 2.3.1.19). Catalysed by phosphate butyryltransferase: JXR92_002655.
- O-Acetyl-L-homoserine <=> L-Homocysteine. O-Acetyl-L-homoserine + Hydrogen sulfide <=> L-Homocysteine + Acetate (R01287, EC 2.5.1.49). Catalysed by O-acetylhomoserine (thiol)-lyase: JXR92_009370, JXR92_016690.
- 2-Oxosuccinamate <=> Oxaloacetate. 2-Oxosuccinamate + H2O <=> Oxaloacetate + Ammonia (R00348, EC 3.5.1.3). Catalysed by omega-amidase: JXR92_009995.
- Acyl-[acyl-carrier protein] <=> trans-2,3-Dehydroacyl-[acyl-carrier protein]. Acyl-[acyl-carrier protein] + NADP+ <=> trans-2,3-Dehydroacyl-[acyl-carrier protein] + NADPH + H+ (R01404, EC 1.3.1.10). Catalysed by enoyl-[acyl-carrier protein] reductase I: JXR92_007355.
- D-Xylose <=> D-Xylulose (R01432, EC 5.3.1.5). Catalysed by xylose isomerase: xylA.
- Cob(I)alamin <=> Cobamide coenzyme. ATP + Cob(I)alamin <=> Triphosphate + Cobamide coenzyme (R01492, EC 2.5.1.17). Catalysed by cob(I)alamin adenosyltransferase: JXR92_005580, JXR92_012270.
- Deoxycytidine <=> dCMP. dCMP + H2O <=> Deoxycytidine + Orthophosphate (R01664, EC 3.1.3.5). Catalysed by 5'-nucleotidase: JXR92_001740; 5'/3'-nucleotidase: surE.
- Butanoylphosphate <=> Butanoic acid. ATP + Butanoic acid <=> ADP + Butanoylphosphate (R01688, EC 2.7.2.7). Catalysed by butyrate kinase: buk (JXR92_002650).
- Pyridoxal <=> Pyridoxamine. Pyridoxamine + H2O + Oxygen <=> Pyridoxal + Ammonia + Hydrogen peroxide (R01710, EC 1.4.3.5). Catalysed by pyridoxamine 5'-phosphate oxidase: pdxH.
- Pyridoxal <=> Pyridoxine. Pyridoxine + Oxygen <=> Pyridoxal + Hydrogen peroxide (R01711, EC 1.4.3.5). Catalysed by pyridoxamine 5'-phosphate oxidase: pdxH.
- (R)-S-Lactoylglutathione <=> (R)-Lactate. (R)-S-Lactoylglutathione + H2O <=> Glutathione + (R)-Lactate (R01736, EC 3.1.2.6). Catalysed by hydroxyacylglutathione hydrolase: JXR92_010860.
- O-Acetyl-L-homoserine <=> L-Homoserine. Acetyl-CoA + L-Homoserine <=> CoA + O-Acetyl-L-homoserine (R01776, EC 2.3.1.31). Catalysed by homoserine O-succinyltransferase/O-acetyltransferase: metA.
- O-Acetyl-L-homoserine <=> L-Homocysteine. O-Acetyl-L-homoserine + Thiosulfate + Thioredoxin + H+ <=> L-Homocysteine + Sulfite + Thioredoxin disulfide + Acetate (R02026). Catalysed by O-acetylhomoserine (thiol)-lyase: JXR92_009370, JXR92_016690.
- Nicotinamide-beta-riboside <=> Nicotinamide. Nicotinamide-beta-riboside + Orthophosphate <=> Nicotinamide + alpha-D-Ribose 1-phosphate (R02294, EC 2.4.2.1). Catalysed by purine-nucleoside phosphorylase: JXR92_008410.
- Nicotinamide-beta-riboside <=> Nicotinamide D-ribonucleotide. Nicotinamide D-ribonucleotide + H2O <=> Nicotinamide-beta-riboside + Orthophosphate (R02323, EC 3.1.3.5). Catalysed by 5'-nucleotidase: JXR92_001740; 5'/3'-nucleotidase: surE.
- Nicotinamide D-ribonucleotide <=> NAD+. NAD+ + H2O <=> AMP + Nicotinamide D-ribonucleotide (R00103, EC 3.6.1.22). Catalysed by NAD+ diphosphatase: nudC.
- Nicotinamide D-ribonucleotide <=> NAD+. ATP + Nicotinamide D-ribonucleotide <=> Diphosphate + NAD+ (R00137, EC 2.7.7.18). Catalysed by nicotinate-nucleotide adenylyltransferase: JXR92_016780.
- Deoxycytidine <=> Deoxyuridine. Deoxycytidine + H2O <=> Deoxyuridine + Ammonia (R02485, EC 3.5.4.5). Catalysed by cytidine deaminase: cdd.
- Deoxyuridine <=> dUMP. ATP + Deoxyuridine <=> ADP + dUMP (R02099, EC 2.7.1.21). Catalysed by thymidine kinase: JXR92_006645.
- Deoxyuridine <=> dUMP. dUMP + H2O <=> Deoxyuridine + Orthophosphate (R02102, EC 3.1.3.5). Catalysed by 5'-nucleotidase: JXR92_001740; 5'/3'-nucleotidase: surE.
- Deoxyuridine <=> Uracil. Deoxyuridine + Orthophosphate <=> Uracil + 2-Deoxy-D-ribose 1-phosphate (R02484, EC 2.4.2.3, 2.4.2.1). Catalysed by uridine phosphorylase: JXR92_009420; purine-nucleoside phosphorylase: JXR92_008410.
- (R)-S-Lactoylglutathione <=> Methylglyoxal. (R)-S-Lactoylglutathione <=> Glutathione + Methylglyoxal (R02530, EC 4.4.1.5). Catalysed by lactoylglutathione lyase: JXR92_015180.
- beta-D-Fructose 6-phosphate <=> alpha-D-Glucose 6-phosphate. alpha-D-Glucose 6-phosphate <=> beta-D-Fructose 6-phosphate (R02740, EC 5.3.1.9). Catalysed by glucose-6-phosphate isomerase: JXR92_017300.
- 2-Deoxy-D-ribose 5-phosphate <=> D-Glyceraldehyde 3-phosphate. 2-Deoxy-D-ribose 5-phosphate <=> D-Glyceraldehyde 3-phosphate + Acetaldehyde (R01066, EC 4.1.2.4). Catalysed by deoxyribose-phosphate aldolase: deoC (JXR92_004540).
- 2-Deoxy-D-ribose 5-phosphate <=> Deoxyribose. 2-Deoxy-D-ribose 5-phosphate + ADP <=> Deoxyribose + ATP (R02750, EC 2.7.1.15). Catalysed by ribokinase: rbsK.
- 3-Oxoacyl-[acyl-carrier protein] <=> (3R)-3-Hydroxyacyl-[acyl-carrier protein]. (3R)-3-Hydroxyacyl-[acyl-carrier protein] + NADP+ <=> 3-Oxoacyl-[acyl-carrier protein] + NADPH + H+ (R02767, EC 1.1.1.100). Catalysed by 3-oxoacyl-[acyl-carrier protein] reductase: fabG.
- (3R)-3-Hydroxyacyl-[acyl-carrier protein] <=> trans-2,3-Dehydroacyl-[acyl-carrier protein]. (3R)-3-Hydroxyacyl-[acyl-carrier protein] <=> trans-2,3-Dehydroacyl-[acyl-carrier protein] + H2O (R10208, EC 4.2.1.59). Catalysed by UDP-3-O-[3-hydroxymyristoyl] N-acetylglucosamine deacetylase / 3-hydroxyacyl-[acyl-carrier-protein] dehydratase: JXR92_007615.
- UDP-N-acetylmuramoyl-L-alanine <=> UDP-N-acetylmuramoyl-L-alanyl-D-glutamate. ATP + UDP-N-acetylmuramoyl-L-alanine + D-Glutamate <=> ADP + Orthophosphate + UDP-N-acetylmuramoyl-L-alanyl-D-glutamate (R02783, EC 6.3.2.9). Catalysed by UDP-N-acetylmuramoylalanine--D-glutamate ligase: murD (JXR92_002535).
- UDP-N-acetylmuramoyl-L-alanyl-gamma-D-glutamyl-L-lysine <=> UDPMurNAc(oyl-L-Ala-D-gamma-Glu-L-Lys-D-Ala-D-Ala). ATP + UDP-N-acetylmuramoyl-L-alanyl-gamma-D-glutamyl-L-lysine + D-Alanyl-D-alanine <=> ADP + Orthophosphate + UDPMurNAc(oyl-L-Ala-D-gamma-Glu-L-Lys-D-Ala-D-Ala) (R04573, EC 6.3.2.10). Catalysed by Alr-MurF fusion protein: JXR92_007315; UDP-N-acetylmuramoyl-tripeptide--D-alanyl-D-alanine ligase: JXR92_002080.
- UDPMurNAc(oyl-L-Ala-D-gamma-Glu-L-Lys-D-Ala-D-Ala) <=> MurAc(oyl-L-Ala-D-gamma-Glu-L-Lys-D-Ala-D-Ala)-diphospho-undecaprenol. UDPMurNAc(oyl-L-Ala-D-gamma-Glu-L-Lys-D-Ala-D-Ala) + di-trans,poly-cis-Undecaprenyl phosphate <=> UMP + MurAc(oyl-L-Ala-D-gamma-Glu-L-Lys-D-Ala-D-Ala)-diphospho-undecaprenol (R05629, EC 2.7.8.13). Catalysed by phospho-N-acetylmuramoyl-pentapeptide-transferase: mraY.
- MurAc(oyl-L-Ala-D-gamma-Glu-L-Lys-D-Ala-D-Ala)-diphospho-undecaprenol <=> Undecaprenyl-diphospho-N-acetylmuramoyl-(N-acetylglucosamine)-L-alanyl-gamma-D-glutamyl-L-lysyl-D-alanyl-D-alanine. MurAc(oyl-L-Ala-D-gamma-Glu-L-Lys-D-Ala-D-Ala)-diphospho-undecaprenol + UDP-N-acetyl-alpha-D-glucosamine <=> Undecaprenyl-diphospho-N-acetylmuramoyl-(N-acetylglucosamine)-L-alanyl-gamma-D-glutamyl-L-lysyl-D-alanyl-D-alanine + UDP (R05662, EC 2.4.1.227). Catalysed by UDP-N-acetylglucosamine--N-acetylmuramyl-(pentapeptide) pyrophosphoryl-undecaprenol N-acetylglucosamine transferase: murG.
- XTP <=> Xanthosine 5'-phosphate. XTP + H2O <=> Xanthosine 5'-phosphate + Diphosphate (R02720, EC 3.6.1.66). Catalysed by XTP/dITP diphosphohydrolase: JXR92_004300.
- Pantetheine <=> Pantetheine 4'-phosphate. ATP + Pantetheine <=> ADP + Pantetheine 4'-phosphate (R02971, EC 2.7.1.33). Catalysed by type III pantothenate kinase: JXR92_016395; type II pantothenate kinase: coaW.
- UDP-N-acetylmuramoyl-L-alanine <=> UDP-N-acetylmuramate. ATP + UDP-N-acetylmuramate + L-Alanine <=> ADP + Orthophosphate + UDP-N-acetylmuramoyl-L-alanine (R03193, EC 6.3.2.8). Catalysed by UDP-N-acetylmuramate--alanine ligase: murC (JXR92_002550).
- 2-Carboxy-2,5-dihydro-5-oxofuran-2-acetate <=> 2-Oxo-2,3-dihydrofuran-5-acetate. 2-Carboxy-2,5-dihydro-5-oxofuran-2-acetate <=> 2-Oxo-2,3-dihydrofuran-5-acetate + CO2 (R03470, EC 4.1.1.44). Catalysed by 4-carboxymuconolactone decarboxylase: JXR92_011750.
- 2',3'-Cyclic AMP <=> 3'-AMP. 2',3'-Cyclic AMP + H2O <=> 3'-AMP (R03537, EC 3.1.4.16). Catalysed by 2',3'-cyclic-nucleotide 2'-phosphodiesterase / 3'-nucleotidase: JXR92_010440.
- 3'-AMP <=> Adenosine. 3'-AMP + H2O <=> Adenosine + Orthophosphate (R01562, EC 3.1.3.6). Catalysed by 2',3'-cyclic-nucleotide 2'-phosphodiesterase / 3'-nucleotidase: JXR92_010440; 5'/3'-nucleotidase: surE.
- 2',3'-Cyclic UMP <=> 3'-UMP. 2',3'-Cyclic UMP + H2O <=> 3'-UMP (R03538, EC 3.1.4.16). Catalysed by 2',3'-cyclic-nucleotide 2'-phosphodiesterase / 3'-nucleotidase: JXR92_010440.
- 3'-UMP <=> Uridine. 3'-UMP + H2O <=> Uridine + Orthophosphate (R01877, EC 3.1.3.6). Catalysed by 2',3'-cyclic-nucleotide 2'-phosphodiesterase / 3'-nucleotidase: JXR92_010440; 5'/3'-nucleotidase: surE.
- Carbamate <=> Carbamoyl phosphate. ATP + Carbamate <=> ADP + Carbamoyl phosphate (R01395, EC 6.3.5.5). Catalysed by carbamoyl-phosphate synthase large subunit: carB; carbamoyl-phosphate synthase small subunit: carA.
- D-Allose 6-phosphate <=> D-Allulose 6-phosphate (R09030, EC 5.3.1.6). Catalysed by ribose 5-phosphate isomerase B: rpiB.
- L-Selenocysteine <=> L-Alanine + Hydrogen selenide. L-Selenocysteine + Reduced acceptor <=> Hydrogen selenide + L-Alanine + Acceptor (R03599, EC 4.4.1.16). Catalysed by cysteine desulfurase / selenocysteine lyase: JXR92_005285.
- Glutaminyl-tRNA <=> L-Glutamine. ATP + L-Glutamine + tRNA(Gln) <=> AMP + Diphosphate + Glutaminyl-tRNA (R03652, EC 6.1.1.18). Catalysed by glutaminyl-tRNA synthetase: JXR92_014685.
- 2',3'-Cyclic CMP <=> 3'-CMP. 2',3'-Cyclic CMP + H2O <=> 3'-CMP (R03929, EC 3.1.4.16). Catalysed by 2',3'-cyclic-nucleotide 2'-phosphodiesterase / 3'-nucleotidase: JXR92_010440.
- 3'-CMP <=> Cytidine. 3'-CMP + H2O <=> Cytidine + Orthophosphate (R02370, EC 3.1.3.6). Catalysed by 2',3'-cyclic-nucleotide 2'-phosphodiesterase / 3'-nucleotidase: JXR92_010440; 5'/3'-nucleotidase: surE.
- 2-Aminoethylphosphonate <=> Phosphonoacetaldehyde. 2-Aminoethylphosphonate + Pyruvate <=> Phosphonoacetaldehyde + L-Alanine (R04152, EC 2.6.1.37). Catalysed by 2-aminoethylphosphonate-pyruvate transaminase: JXR92_016260.
- Globoside <=> alpha-D-Galactosyl-(1->4)-beta-D-galactosyl-(1->4)-beta-D-glucosyl-(1<->1)-ceramide. alpha-D-Galactosyl-(1->4)-beta-D-galactosyl-(1->4)-beta-D-glucosyl-(1<->1)-ceramide + N-Acetyl-D-galactosamine <=> Globoside + H2O (R04184, EC 3.2.1.52). Catalysed by hexosaminidase: JXR92_000285, JXR92_006235, JXR92_008745, JXR92_016695.
- alpha-D-Galactosyl-(1->4)-beta-D-galactosyl-(1->4)-beta-D-glucosyl-(1<->1)-ceramide <=> Lactosylceramide. alpha-D-Galactosyl-(1->4)-beta-D-galactosyl-(1->4)-beta-D-glucosyl-(1<->1)-ceramide + H2O <=> D-Galactose + Lactosylceramide (R03618, EC 3.2.1.22). Catalysed by alpha-galactosidase: JXR92_000490, JXR92_009890, JXR92_009905, JXR92_010740, JXR92_011590.
- N-Acetyl-D-galactosaminyl-(N-acetylneuraminyl)-D-galactosyl-D-glucosylceramide <=> GM3. N-Acetyl-D-galactosaminyl-(N-acetylneuraminyl)-D-galactosyl-D-glucosylceramide + H2O <=> GM3 + N-Acetyl-D-galactosamine (R04586, EC 3.2.1.52). Catalysed by hexosaminidase: JXR92_000285, JXR92_006235, JXR92_008745, JXR92_016695.
- L-Selenocystathionine <=> Selenohomocysteine. L-Selenocystathionine + H2O <=> Selenohomocysteine + Ammonia + Pyruvate (R04941, EC 4.4.1.13). Catalysed by cysteine-S-conjugate beta-lyase: JXR92_007490, JXR92_011765.
- Selenohomocysteine <=> L-Selenomethionine. Selenohomocysteine + 5-Methyltetrahydropteroyltri-L-glutamate <=> L-Selenomethionine + Tetrahydropteroyltri-L-glutamate (R09365, EC 2.1.1.13). Catalysed by 5-methyltetrahydrofolate--homocysteine methyltransferase: metH.
- L-Selenomethionine <=> Selenomethionyl-tRNA(Met). ATP + L-Selenomethionine + tRNA(Met) <=> AMP + Diphosphate + Selenomethionyl-tRNA(Met) (R04773, EC 6.1.1.10). Catalysed by methionyl-tRNA synthetase: metG (JXR92_003260).
- D-Urobilinogen <=> Bilirubin beta-diglucuronide. Bilirubin beta-diglucuronide + 2 H2O + 3 Reduced acceptor <=> D-Urobilinogen + 2 D-Glucuronate + 3 Acceptor (R04979, EC 3.2.1.31). Catalysed by beta-glucuronidase: JXR92_000505, JXR92_009980.
- GA2 <=> Lactosylceramide. GA2 + H2O <=> Lactosylceramide + N-Acetyl-D-galactosamine (R03492, EC 3.2.1.52). Catalysed by hexosaminidase: JXR92_000285, JXR92_006235, JXR92_008745, JXR92_016695.
- 2',3'-Cyclic GMP <=> Guanosine 3'-phosphate. 2',3'-Cyclic GMP + H2O <=> Guanosine 3'-phosphate (R05135, EC 3.1.4.16). Catalysed by 2',3'-cyclic-nucleotide 2'-phosphodiesterase / 3'-nucleotidase: JXR92_010440.
- Guanosine 3'-phosphate <=> Guanosine. Guanosine 3'-phosphate + H2O <=> Guanosine + Orthophosphate (R02148, EC 3.1.3.6). Catalysed by 2',3'-cyclic-nucleotide 2'-phosphodiesterase / 3'-nucleotidase: JXR92_010440; 5'/3'-nucleotidase: surE.
- L-Allothreonine <=> Glycine. L-Allothreonine <=> Glycine + Acetaldehyde (R06171, EC 4.1.2.48). Catalysed by threonine aldolase: JXR92_008575.
- Linamarin <=> Acetone cyanohydrin. Linamarin + H2O <=> Acetone cyanohydrin + beta-D-Glucose (R10040, EC 3.2.1.21). Catalysed by beta-glucosidase: JXR92_000765, JXR92_002250, bglX, JXR92_004475, JXR92_004820, JXR92_005240, JXR92_005245, JXR92_005560, JXR92_007505, JXR92_015355, JXR92_015360, JXR92_016310.
- Propan-2-ol <=> Acetone. Propan-2-ol + NAD+ <=> Acetone + NADH + H+ (R10703, EC 1.1.1.-). Catalysed by alcohol dehydrogenase: JXR92_016210.
- L-Allothreonine <=> L-2-Amino-3-oxobutanoic acid. L-Allothreonine + NADP+ <=> L-2-Amino-3-oxobutanoic acid + NADPH + H+ (R10851, EC 1.1.1.381). Catalysed by 3-hydroxy acid dehydrogenase / malonic semialdehyde reductase: JXR92_010735.
- (S)-2-Aminobutanoate <=> 2-Oxobutanoate. (S)-2-Aminobutanoate + 2-Oxoglutarate <=> 2-Oxobutanoate + L-Glutamate (R10991, EC 2.6.1.42). Catalysed by branched-chain amino acid aminotransferase: JXR92_000870.
- Dextran <=> Isomaltose (R11309, EC 3.2.1.11). Catalysed by dextranase: JXR92_013645.
- H. pylori KDO2-lipid IVA <=> Stearoyl-KDO2-lipid IVA. Octadecanoyl-[acyl-carrier protein] + H. pylori KDO2-lipid IVA <=> Stearoyl-KDO2-lipid IVA + Acyl-carrier protein (R12193, EC 2.3.1.-). Catalysed by Kdo2-lipid IVA lauroyltransferase/acyltransferase: JXR92_000040.
- Daidzin <=> Daidzein. Daidzin + H2O <=> Daidzein + beta-D-Glucose (R13051, EC 3.2.1.21). Catalysed by beta-glucosidase: JXR92_000765, JXR92_002250, bglX, JXR92_004475, JXR92_004820, JXR92_005240, JXR92_005245, JXR92_005560, JXR92_007505, JXR92_015355, JXR92_015360, JXR92_016310.
- Acyl-[acyl-carrier protein] + Malonyl-[acyl-carrier protein] <=> 3-Oxoacyl-[acyl-carrier protein] + CO2 + Acyl-carrier protein (R02768, EC 2.3.1.179). Catalysed by 3-oxoacyl-[acyl-carrier-protein] synthase II: fabF.

Other genes on the map:
- atpB (JXR92_012570): F0F1 ATP synthase subunit [K02108]
- atpF (JXR92_012580): F0F1 ATP synthase subunit [K02109]
- atpE (JXR92_012575): ATP synthase F0 subunit [K02110]
- atpA (JXR92_012590): F0F1 ATP synthase subunit alpha [K02111; EC 7.1.2.2, 7.2.2.1]
- atpD (JXR92_012555): F0F1 ATP synthase subunit beta [K02112; EC 7.1.2.2, 7.2.2.1]
- JXR92_012585: F0F1 ATP synthase subunit delta [K02113]
- atpC (JXR92_012560): ATP synthase F1 subunit epsilon [K02114]
- JXR92_012595: F0F1 ATP synthase subunit gamma [K02115]
- JXR92_014245: hypothetical protein [K02121]
- JXR92_014220: ATPase V [K02123]
- JXR92_014215: ATPase [K02124]
- JXR92_007405: glucosamine-6-phosphate deaminase [K02564; EC 3.5.99.6]
- JXR92_009985: glucosamine-6-phosphate deaminase [K02564; EC 3.5.99.6]
- JXR92_016890: glucosamine-6-phosphate deaminase [K02564; EC 3.5.99.6]
- JXR92_002520: transpeptidase family protein [K03587; EC 3.4.16.4]
- JXR92_016115: penicillin-binding protein [K03587; EC 3.4.16.4]
- mtgA (JXR92_010685): monofunctional biosynthetic peptidoglycan transglycosylase [K03814; EC 2.4.99.28]
- JXR92_012950: FAD-dependent oxidoreductase [K03885; EC 1.6.5.9]
- JXR92_012675: transglycosylase domain-containing protein [K05366; EC 2.4.99.28, 3.4.16.4]
- mrdA (JXR92_006470): penicillin-binding protein 2 [K05515; EC 3.4.16.4]
- dacB (JXR92_004000): D-alanyl-D-alanine carboxypeptidase/D-alanyl-D-alanine-endopeptidase [K07259; EC 3.4.16.4, 3.4.21.-]
- JXR92_003580: NAD(P)-dependent oxidoreductase [K28561; EC 1.-.-.-]

This pathway is Metabolic pathways - Bacteroides parvus.
KEGG pathway bhum01100

Modules complete in this genome:
- Lysine biosynthesis, DAP dehydrogenase pathway, aspartate => lysine (M00526)
- Lysine biosynthesis, DAP aminotransferase pathway, aspartate => lysine (M00527)
- Valine/isoleucine biosynthesis, pyruvate => valine / 2-oxobutanoate => isoleucine (M00019)
- Serine biosynthesis, glycerate-3P => serine (M00020)
- Cysteine biosynthesis, serine => cysteine (M00021)
- Tryptophan biosynthesis, chorismate => tryptophan (M00023)
- Tetrahydrofolate biosynthesis, GTP => THF (M00126)
- Histidine biosynthesis, PRPP => histidine (M00026)
- De novo pyrimidine biosynthesis, glutamine (+ PRPP) => UMP (M00051)
- beta-Oxidation, acyl-CoA synthesis (M00086)
- CMP-KDO biosynthesis, ribulose-5P => CMP-KDO (M00063)
- C1-unit interconversion, prokaryotes (M00140)
- Histidine degradation, histidine => N-formiminoglutamate => glutamate (M00045)
- Citrate cycle, first carbon oxidation, oxaloacetate => 2-oxoglutarate (M00010)
- Glycolysis, core module involving three-carbon compounds (M00002)
- Gluconeogenesis, oxaloacetate => fructose-6P (M00003)
- Pentose phosphate pathway (Pentose phosphate cycle) (M00004)
- PRPP biosynthesis, ribose-5P => PRPP (M00005)
- Pentose phosphate pathway, oxidative phase, glucose-6P => ribulose-5P (M00006)
- Glycolysis (Embden-Meyerhof pathway), glucose => pyruvate (M00001)
- NAD biosynthesis, aspartate => quinolinate => NAD (M00115)
- Pantothenate biosynthesis, valine/L-aspartate => pantothenate (M00119)
- Pentose phosphate pathway, non-oxidative phase, fructose-6P => ribose-5P (M00007)
- Proline biosynthesis, glutamate => proline (M00015)
- Coenzyme A biosynthesis, pantothenate => CoA (M00120)
- Cobalamin biosynthesis, cobyrinate a,c-diamide => cobalamin (M00122)
- Biotin biosynthesis, pimeloyl-ACP/CoA => biotin (M00123)
- Isoleucine biosynthesis, pyruvate => 2-oxobutanoate (M00535)
- Glycine cleavage system (M00621)
- Galacturonate degradation, bacteria, galacturonate => pyruvate + glyceraldehyde-3P (M00631)
- F-type ATPase, prokaryotes and chloroplasts (M00157)
- Phosphate acetyltransferase-acetate kinase pathway, acetyl-CoA => acetate (M00579)
- Leucine biosynthesis, 2-oxoisovalerate => 2-oxoisocaproate (M00432)
- Fatty acid biosynthesis, elongation (M00083)
- Pyruvate oxidation, pyruvate => acetyl-CoA (M00307)
- Phosphatidylethanolamine (PE) biosynthesis, PA => PS => PE (M00093)
- CAM (Crassulacean acid metabolism), light (M00169)
- Glycogen degradation, glycogen => glucose-6P (M00855)
- dTDP-L-Rha biosynthesis, Glc-1P => dTDP-L-Rha (M00793)
- Lipoic acid biosynthesis, plants and bacteria, octanoyl-ACP => dihydrolipoyl-E2/H (M00881)
- UDP-L-FucNAc biosynthesis, UDP-GlcNAc => UDP-L-FucNAc (M00923)
- GDP-L-Fuc biosynthesis, GDP-Man => GDP-L-Fuc (M01016)
- PreQ1 biosynthesis, GTP => 7-Aminomethyl-7-deazaguanine (M00988)
- GDP-Man biosynthesis, Fru-6P => GDP-Man (M01000)

Related pathways:
- Glycolysis / Gluconeogenesis; Citrate cycle (TCA cycle); Pentose phosphate pathway; Pentose and glucuronate interconversions; Fructose and mannose metabolism; Galactose metabolism; Ascorbate and aldarate metabolism; Fatty acid biosynthesis; Ubiquinone and other terpenoid-quinone biosynthesis; Oxidative phosphorylation; Arginine biosynthesis; Purine metabolism; Pyrimidine metabolism; Alanine, aspartate and glutamate metabolism; Glycine, serine and threonine metabolism; Monobactam biosynthesis; Cysteine and methionine metabolism; Valine, leucine and isoleucine degradation; Valine, leucine and isoleucine biosynthesis; Lysine biosynthesis; Arginine and proline metabolism; Carbapenem biosynthesis; Histidine metabolism; Tyrosine metabolism; Phenylalanine metabolism; Benzoate degradation; Tryptophan metabolism; Phenylalanine, tyrosine and tryptophan biosynthesis; Novobiocin biosynthesis; beta-Alanine metabolism; Taurine and hypotaurine metabolism; Phosphonate and phosphinate metabolism; Selenocompound metabolism; Cyanoamino acid metabolism; D-Amino acid metabolism; Glutathione metabolism; Starch and sucrose metabolism; Other glycan degradation; Amino sugar and nucleotide sugar metabolism; Streptomycin biosynthesis; Polyketide sugar unit biosynthesis; Acarbose and validamycin biosynthesis; Lipopolysaccharide biosynthesis; Biosynthesis of various nucleotide sugars; Exopolysaccharide biosynthesis; Peptidoglycan biosynthesis; Teichoic acid biosynthesis; Glycerolipid metabolism; Inositol phosphate metabolism; Glycerophospholipid metabolism; Sphingolipid metabolism; Pyruvate metabolism; Glyoxylate and dicarboxylate metabolism; Propanoate metabolism; Butanoate metabolism; C5-Branched dibasic acid metabolism; One carbon pool by folate; Methane metabolism; Carbon fixation by Calvin cycle; Other carbon fixation pathways; Thiamine metabolism; Riboflavin metabolism; Vitamin B6 metabolism; Nicotinate and nicotinamide metabolism; Pantothenate and CoA biosynthesis; Biotin metabolism; Lipoic acid metabolism; Folate biosynthesis; Porphyrin metabolism; Terpenoid backbone biosynthesis; Nitrogen metabolism; Sulfur metabolism; Degradation of flavonoids; Biosynthesis of various plant secondary metabolites
